bin38.mdl (vicru93/Community-scale-metabolic-modelling-in-AD): One carbon pool by folate
Organism: an organism or community that the file does not name
9 reactions and 8 genes.
The model file names no subsystems; reactions are grouped by the subsystem or pathway that their identifiers have in BiGG, VMH, KEGG or MetaCyc, so a group may be only a fragment of its pathway.

1. 5-methyltetrahydrofolate:NADP+ oxidoreductase (rxn00910_c0), EC 1.5.1.20
   NADP + 5-Methyltetrahydrofolate ⇌ NADPH + H+ + 5-10-Methylenetetrahydrofolate  (cytosol)
   Genes: bin38.fa_assembly.RAST.CDS.374
   Rhea 19820; KEGG R01224; MetaNetX MNXR141868, MNXR101752

2. 5,10-methylenetetrahydrofolate:NADP+ oxidoreductase (rxn00907_c0), EC 1.5.1.5
   NADP + 5-10-Methylenetetrahydrofolate ⇌ NADPH + 5-10-Methenyltetrahydrofolate  (cytosol)
   Genes: bin38.fa_assembly.RAST.CDS.2977
   Rhea 22815; KEGG R01220; MetaNetX MNXR141865, MNXR101749

3. 5,10-Methenyltetrahydrofolate 5-hydrolase(decyclizing) (rxn01211_c0), EC 3.5.4.9
   H2O + 5-10-Methenyltetrahydrofolate ⇌ H+ + 10-Formyltetrahydrofolate  (cytosol)
   Genes: bin38.fa_assembly.RAST.CDS.2977
   Rhea 23703; KEGG R01655; MetaNetX MNXR101748

4. rxn03005 (rxn03005_c0), EC 2.1.2.2
   2 H+ + Tetrahydrofolate + N-Formyl-GAR ⇌ H2O + 5-10-Methenyltetrahydrofolate + GAR  (cytosol)
   Genes: bin38.fa_assembly.RAST.CDS.870_mRNA and bin38.fa_assembly.RAST.CDS.870
   Rhea 31134; KEGG R04326; MetaNetX MNXR139269

5. S-Aminomethyldihydrolipoylprotein:(6S)-tetrahydrofolate aminomethyltransferase (ammonia-forming) (rxn01652_c0), EC 2.1.2.10
   H2O + 5-10-Methenyltetrahydrofolate ⇌ H+ + 5-Formyltetrahydrofolate  (cytosol)
   Genes: bin38.fa_assembly.RAST.CDS.961 and bin38.fa_assembly.RAST.CDS.961_mRNA
   KEGG R02300; MetaNetX MNXR99614

6. 5-methyltetrahydrofolate:NAD+ oxidoreductase (rxn04954_c0), EC 1.5.1.20
   NAD + 5-Methyltetrahydrofolate ⇌ NADH + H+ + 5-10-Methylenetetrahydrofolate  (cytosol)
   Genes: bin38.fa_assembly.RAST.CDS.374
   Rhea 19824; KEGG R07168; MetaNetX MNXR101751, MNXR142121

7. Dihydrofolate:NADP+ oxidoreductase (rxn01602_c0), EC 1.5.1.3
   Folate + NADPH + H+ → NADP + Dihydrofolate  (cytosol)
   Rhea 31106; KEGG R02236; MetaNetX MNXR97400

8. 5,6,7,8-Tetrahydrofolate:NADP+ oxidoreductase (rxn00686_c0), EC 1.5.1.3
   NADPH + H+ + Dihydrofolate → NADP + Tetrahydrofolate  (cytosol)
   Rhea 15012, 15011; KEGG R00939; MetaNetX MNXR139012

9. Formate:tetrahydrofolate ligase (ADP-forming) (rxn00690_c0), EC 6.3.4.3
   ATP + Formate + Tetrahydrofolate → ADP + Phosphate + 10-Formyltetrahydrofolate  (cytosol)
   Genes: bin38.fa_assembly.RAST.CDS.253_mRNA and bin38.fa_assembly.RAST.CDS.253
   KEGG R00943; MetaNetX MNXR139016